Pathway: Degradation of aromatic compounds - Bacillus pacificus
KEGG pathway bpac01220
Organism: Bacillus pacificus (Prokaryotes > Bacteria > Bacilli > Bacillus)
Projected from a reference pathway through KEGG orthologs, so not all of it need apply to this organism.
Only part of this genome's gene assignments is listed here.
Class: Pathway map

[Reactions]
* Catechol => 2-Hydroxymuconate semialdehyde. Catechol + Oxygen <=> 2-Hydroxymuconate semialdehyde (R00816, EC 1.13.11.2). Catalysed by catechol 2,3-dioxygenase: LMD38_05205, LMD38_09485.
* 2-Hydroxymuconate <=> gamma-Oxalocrotonate (R03966, EC 5.3.2.6). Catalysed by 4-oxalocrotonate tautomerase: LMD38_26960.
* Acetaldehyde => Acetyl-CoA. Acetaldehyde + CoA + NAD+ <=> Acetyl-CoA + NADH + H+ (R00228, EC 1.2.1.10). Catalysed by acetaldehyde dehydrogenase / alcohol dehydrogenase: adhE (LMD38_05150).
* 4-Methylcatechol => 2-Hydroxy-5-methyl-cis,cis-muconic semialdehyde. 4-Methylcatechol + Oxygen <=> 2-Hydroxy-5-methyl-cis,cis-muconic semialdehyde (R05295, EC 1.13.11.2). Catalysed by catechol 2,3-dioxygenase: LMD38_05205, LMD38_09485.
* 2-Hydroxy-5-methyl-cis,cis-muconate <=> 2-Oxo-5-methyl-cis-muconate (R05389, EC 5.3.2.6). Catalysed by 4-oxalocrotonate tautomerase: LMD38_26960.
* 2-Carboxy-2,5-dihydro-5-oxofuran-2-acetate => 2-Oxo-2,3-dihydrofuran-5-acetate. 2-Carboxy-2,5-dihydro-5-oxofuran-2-acetate <=> 2-Oxo-2,3-dihydrofuran-5-acetate + CO2 (R03470, EC 4.1.1.44). Catalysed by 4-carboxymuconolactone decarboxylase: LMD38_16915.
* 2,3-Dihydroxytoluene => 2-Hydroxy-6-keto-2,4-heptadienoate. 2,3-Dihydroxytoluene + Oxygen <=> 2-Hydroxy-6-keto-2,4-heptadienoate (R04089, EC 1.13.11.2). Catalysed by catechol 2,3-dioxygenase: LMD38_05205, LMD38_09485.
* 3-Vinylcatechol => 2-Hydroxy-6-oxoocta-2,4,7-trienoate. 3-Vinylcatechol + Oxygen <=> 2-Hydroxy-6-oxoocta-2,4,7-trienoate (R05404, EC 1.13.11.2). Catalysed by catechol 2,3-dioxygenase: LMD38_05205, LMD38_09485.
* 1-Hydroxymethylnaphthalene => 1-Naphthaldehyde. 1-Hydroxymethylnaphthalene + NAD+ <=> 1-Naphthaldehyde + NADH + H+ (R06917, EC 1.1.1.1). Catalysed by S-(hydroxymethyl)glutathione dehydrogenase / alcohol dehydrogenase: LMD38_11435, LMD38_28110; acetaldehyde dehydrogenase / alcohol dehydrogenase: adhE; alcohol dehydrogenase, propanol-preferring: adhP (LMD38_15425).
* (2-Naphthyl)methanol => 2-Naphthaldehyde. (2-Naphthyl)methanol + NAD+ <=> 2-Naphthaldehyde + NADH + H+ (R06927, EC 1.1.1.1). Catalysed by S-(hydroxymethyl)glutathione dehydrogenase / alcohol dehydrogenase: LMD38_11435, LMD38_28110; acetaldehyde dehydrogenase / alcohol dehydrogenase: adhE; alcohol dehydrogenase, propanol-preferring: adhP.
